MAGs_co_12129 (ParkinsonLab/ChickenGIT_modeling): UDP-alpha-D-galactose biosynthesis
Organism: an organism or community that the file does not name
3 reactions and 1 gene.

1. UDPglucose 4-epimerase, EC 5.1.3.2
   UDP-glucose ⇌ UDP-galactose  (cytosol)
   Genes: MAGs_co_12129_fna26_13331_14341

2. UDP-N-acetyl-D-glucosamine 4-epimerase, EC 5.1.3.2
   UDP-N-acetylglucosamine ⇌ UDP-N-acetyl-D-galactosamine  (cytosol)
   Genes: MAGs_co_12129_fna26_13331_14341

3. dTDPglucose 4-epimerase, EC 5.1.3.2
   dTDPglucose ⇌ dTDP-galactose  (cytosol)
   Genes: MAGs_co_12129_fna26_13331_14341